AGORA2 Escherichia coli P0299438 7: Transport, periplasmatic (part 1 of 6)
Organism: Escherichia coli P0299438 7
1144 reactions.

1. 1,5-Diaminopentane diffusion extracellular to periplasm (15DAPtex)
   1,5-Diaminopentane [extracellular space] <-> 1,5-Diaminopentane [periplasm]

2. Lysine/Cadaverine antiporter, periplasmatic (CADVtpp)
   1,5-Diaminopentane [cytosol] + H+ [periplasm] + L-lysine [periplasm] <-> 1,5-Diaminopentane [periplasm] + H+ [cytosol] + L-lysine [cytosol]

3. L-lysine reversible transport via proton symport, periplasmatic (LYSt2rpp)
   H+ [periplasm] + L-lysine [periplasm] <-> H+ [cytosol] + L-lysine [cytosol]

4. L-lysine transport out via proton antiport (cytoplasm to extracellular), periplasmatic (LYSt3pp)
   H+ [periplasm] + L-lysine [cytosol] -> H+ [cytosol] + L-lysine [periplasm]

5. L-lysine diffusion extracellular to periplasm (LYS_Ltex)
   L-lysine [extracellular space] <-> L-lysine [periplasm]

6. 1,5-Diaminopentane (cadaverine) export, periplasmatic (15DAPtpp)
   1,5-Diaminopentane [cytosol] -> 1,5-Diaminopentane [periplasm]

7. 1-hydroxy S-ibuprofen-glucuronide diffusion extracellular to periplasm (1HIBUPGLU_Stex)
   1-hydroxy S-ibuprofen-glucuronide [extracellular space] <-> 1-hydroxy S-ibuprofen-glucuronide [periplasm]

8. Glucuronate transport in via proton symport (in),1-hydroxy S-ibuprofen-glucuronide, periplasmatic (1HIBUPGLU_St2pp)
   1-hydroxy S-ibuprofen-glucuronide [periplasm] + H+ [periplasm] -> 1-hydroxy S-ibuprofen-glucuronide [cytosol] + H+ [cytosol]

9. beta-glucuronidase reaction product export,1-hydroxy S-ibuprofen, periplasmatic (1HIBUP_Stepp)
   1-hydroxy S-ibuprofen [cytosol] -> 1-hydroxy S-ibuprofen [periplasm]

10. 1-hydroxy S-ibuprofen diffusion extracellular to periplasm (1HIBUP_Stex)
   1-hydroxy S-ibuprofen [extracellular space] <-> 1-hydroxy S-ibuprofen [periplasm]

11. 1-OH-midazolam-glucuronide diffusion extracellular to periplasm (1HMDGLUCtex)
   1-OH-midazolam-glucuronide [extracellular space] <-> 1-OH-midazolam-glucuronide [periplasm]

12. Glucuronate transport in via proton symport 1-OH-midazolam-glucuronide, periplasmatic (1HMDGLUCt2pp)
   1-OH-midazolam-glucuronide [periplasm] + H+ [periplasm] -> 1-OH-midazolam-glucuronide [cytosol] + H+ [cytosol]

13. beta-glucuronidase reaction product export 1-OH-midazolam, periplasmatic (1OHMDZtepp)
   1-OH-midazolam [cytosol] -> 1-OH-midazolam [periplasm]

14. 1-OH-midazolam diffusion extracellular to periplasm (1OHMDZtex)
   1-OH-midazolam [extracellular space] <-> 1-OH-midazolam [periplasm]

15. 2-Dehydro-3-deoxy-D-gluconate diffusion extracellular to periplasm (2DDGLCNtex)
   2-Dehydro-3-deoxy-D-gluconate [extracellular space] <-> 2-Dehydro-3-deoxy-D-gluconate [periplasm]

16. 2-dehydro-3-deoxy-D-gluconate transport via proton symport, reversible, periplasmatic (DDGLCNt2rpp)
   2-Dehydro-3-deoxy-D-gluconate [periplasm] + H+ [periplasm] <-> 2-Dehydro-3-deoxy-D-gluconate [cytosol] + H+ [cytosol]

17. 2-Demethylmenaquinone 8 diffusion extracellular to periplasm (2DMMQ8tex)
   2-Demethylmenaquinone 8 [extracellular space] <-> 2-Demethylmenaquinone 8 [periplasm]

18. 2-Demethylmenaquinone 8 uptake via ABC transporter, periplasmatic (2DMMQ8abcpp)
   2-Demethylmenaquinone 8 [periplasm] + ATP [cytosol] + H2O [cytosol] -> 2-Demethylmenaquinone 8 [cytosol] + ADP [cytosol] + H+ [cytosol] + phosphate [cytosol]

19. 2-hydroxy-atorvastatin-acyl-glucuronide diffusion extracellular to periplasm (2HATVACIDGLUCtex)
   2-hydroxy-atorvastatin-acyl-glucuronide [extracellular space] <-> 2-hydroxy-atorvastatin-acyl-glucuronide [periplasm]

20. Glucuronate transport in via proton symport 2-hydroxy-atorvastatin-acyl-glucuronide, periplasmatic (2HATVACIDGLUCt2pp)
   2-hydroxy-atorvastatin-acyl-glucuronide [periplasm] + H+ [periplasm] -> 2-hydroxy-atorvastatin-acyl-glucuronide [cytosol] + H+ [cytosol]

21. beta-glucuronidase reaction product export 2-hydroxy-atorvastatin-acid / ortho-hydroxy-atorvastatin acid, periplasmatic (2HATVACIDtepp)
   2-hydroxy-atorvastatin-acid / ortho-hydroxy-atorvastatin acid [cytosol] -> 2-hydroxy-atorvastatin-acid / ortho-hydroxy-atorvastatin acid [periplasm]

22. 2-hydroxy-atorvastatin-acid / ortho-hydroxy-atorvastatin acid diffusion extracellular to periplasm (2HATVACIDtex)
   2-hydroxy-atorvastatin-acid / ortho-hydroxy-atorvastatin acid [extracellular space] <-> 2-hydroxy-atorvastatin-acid / ortho-hydroxy-atorvastatin acid [periplasm]

23. 2-hydroxy-atorvastatin-lactone-glucuronide diffusion extracellular to periplasm (2HATVLACGLUCtex)
   2-hydroxy-atorvastatin-lactone-glucuronide [extracellular space] <-> 2-hydroxy-atorvastatin-lactone-glucuronide [periplasm]

24. Glucuronate transport in via proton symport 2-hydroxy-atorvastatin-lactone-glucuronide, periplasmatic (2HATVLACGLUCt2pp)
   2-hydroxy-atorvastatin-lactone-glucuronide [periplasm] + H+ [periplasm] -> 2-hydroxy-atorvastatin-lactone-glucuronide [cytosol] + H+ [cytosol]

25. beta-glucuronidase reaction product export 2-hydroxy-atorvastatin-lactone / ortho-hydroxy-atorvastatin lactone, periplasmatic (2HATVLACtepp)
   2-hydroxy-atorvastatin-lactone / ortho-hydroxy-atorvastatin lactone [cytosol] -> 2-hydroxy-atorvastatin-lactone / ortho-hydroxy-atorvastatin lactone [periplasm]

26. 2-hydroxy-atorvastatin-lactone / ortho-hydroxy-atorvastatin lactone diffusion extracellular to periplasm (2HATVLACtex)
   2-hydroxy-atorvastatin-lactone / ortho-hydroxy-atorvastatin lactone [extracellular space] <-> 2-hydroxy-atorvastatin-lactone / ortho-hydroxy-atorvastatin lactone [periplasm]

27. 2-hydroxy S-ibuprofen-glucuronide diffusion extracellular to periplasm (2HIBUPGLU_Stex)
   2-hydroxy S-ibuprofen-glucuronide [extracellular space] <-> 2-hydroxy S-ibuprofen-glucuronide [periplasm]

28. Glucuronate transport in via proton symport (in),2-hydroxy S-ibuprofen-glucuronide, periplasmatic (2HIBUPGLU_St2pp)
   2-hydroxy S-ibuprofen-glucuronide [periplasm] + H+ [periplasm] -> 2-hydroxy S-ibuprofen-glucuronide [cytosol] + H+ [cytosol]

29. beta-glucuronidase reaction product export,2-hydroxy-S-ibuprofen, periplasmatic (2HIBUP_Stepp)
   2-hydroxy-S-ibuprofen [cytosol] -> 2-hydroxy-S-ibuprofen [periplasm]

30. 2-hydroxy-S-ibuprofen diffusion extracellular to periplasm (2HIBUP_Stex)
   2-hydroxy-S-ibuprofen [extracellular space] <-> 2-hydroxy-S-ibuprofen [periplasm]

31. 2-Oxobutanoate diffusion extracellular to periplasm (2OBUTtex)
   2-Oxobutanoate [extracellular space] <-> 2-Oxobutanoate [periplasm]

32. 2-Oxobutanoate transport via proton symport, reversible, periplasmatic (2OBUTt2rpp)
   2-Oxobutanoate [periplasm] + H+ [periplasm] <-> 2-Oxobutanoate [cytosol] + H+ [cytosol]

33. 2-Hydroxy Carbamazepine Glucuronide diffusion extracellular to periplasm (2OH_CBZ_GLCtex)
   2-Hydroxy Carbamazepine Glucuronide [extracellular space] <-> 2-Hydroxy Carbamazepine Glucuronide [periplasm]

34. Glucuronate transport in via proton symport 2-Hydroxy Carbamazepine Glucuronide, periplasmatic (2OH_CBZ_GLCt2pp)
   2-Hydroxy Carbamazepine Glucuronide [periplasm] + H+ [periplasm] -> 2-Hydroxy Carbamazepine Glucuronide [cytosol] + H+ [cytosol]

35. beta-glucuronidase reaction product export 2-Hydroxycarbamazepine, periplasmatic (2OH_CBZtepp)
   2-Hydroxycarbamazepine [cytosol] -> 2-Hydroxycarbamazepine [periplasm]

36. 2-Hydroxycarbamazepine diffusion extracellular to periplasm (2OH_CBZtex)
   2-Hydroxycarbamazepine [extracellular space] <-> 2-Hydroxycarbamazepine [periplasm]

37. 2-Hydroxymetronidazole Glucuronide diffusion extracellular to periplasm (2OH_MTZ_GLCtex)
   2-Hydroxymetronidazole Glucuronide [extracellular space] <-> 2-Hydroxymetronidazole Glucuronide [periplasm]

38. Glucuronate transport in via proton symport 2-Hydroxymetronidazole Glucuronide, periplasmatic (2OH_MTZ_GLCt2pp)
   2-Hydroxymetronidazole Glucuronide [periplasm] + H+ [periplasm] -> 2-Hydroxymetronidazole Glucuronide [cytosol] + H+ [cytosol]

39. beta-glucuronidase reaction product export 2-Hydroxymetronidazole, periplasmatic (2OH_MTZtepp)
   2-Hydroxymetronidazole [cytosol] -> 2-Hydroxymetronidazole [periplasm]

40. 2-Hydroxymetronidazole diffusion extracellular to periplasm (2OH_MTZtex)
   2-Hydroxymetronidazole [extracellular space] <-> 2-Hydroxymetronidazole [periplasm]

41. (3,4-dihydroxyphenyl)acetate diffusion extracellular to periplasm (34DHPHAtex)
   (3,4-dihydroxyphenyl)acetate [extracellular space] <-> (3,4-dihydroxyphenyl)acetate [periplasm]

42. (3,4-dihydroxyphenyl)acetate transport in via proton symport reversible, periplasmatic (34DHPHAt2rpp)
   (3,4-dihydroxyphenyl)acetate [periplasm] + H+ [periplasm] <-> (3,4-dihydroxyphenyl)acetate [cytosol] + H+ [cytosol]

43. L-dopa diffusion extracellular to periplasm (34DHPHEtex)
   L-dopa [extracellular space] <-> L-dopa [periplasm]

44. L-Dopa/Dopamine antiport, periplasmatic (DOPA34DHPHEtpp)
   L-dopa [periplasm] + Dopamine [cytosol] <-> L-dopa [cytosol] + Dopamine [periplasm]

45. Dopamine diffusion extracellular to periplasm (DOPAtex)
   Dopamine [extracellular space] <-> Dopamine [periplasm]

46. 3-hydroxy S-ibuprofen-glucuronide diffusion extracellular to periplasm (3HIBUPGLU_Stex)
   3-hydroxy S-ibuprofen-glucuronide [extracellular space] <-> 3-hydroxy S-ibuprofen-glucuronide [periplasm]

47. Glucuronate transport in via proton symport (in),3-hydroxy S-ibuprofen-glucuronide, periplasmatic (3HIBUPGLU_St2pp)
   3-hydroxy S-ibuprofen-glucuronide [periplasm] + H+ [periplasm] -> 3-hydroxy S-ibuprofen-glucuronide [cytosol] + H+ [cytosol]

48. beta-glucuronidase reaction product export,3-hydroxy S-ibuprofen, periplasmatic (3HIBUP_Stepp)
   3-hydroxy S-ibuprofen [cytosol] -> 3-hydroxy S-ibuprofen [periplasm]

49. 3-hydroxy S-ibuprofen diffusion extracellular to periplasm (3HIBUP_Stex)
   3-hydroxy S-ibuprofen [extracellular space] <-> 3-hydroxy S-ibuprofen [periplasm]

50. 3-Hydroxyphenylacetate diffusion extracellular to periplasm (3HPHACtex)
   3-Hydroxyphenylacetate [extracellular space] <-> 3-Hydroxyphenylacetate [periplasm]

51. 3-Hydroxyphenylacetate transport in via proton symport reversible, periplasmatic (33HPHACt2rpp)
   3-Hydroxyphenylacetate [periplasm] + H+ [periplasm] <-> 3-Hydroxyphenylacetate [cytosol] + H+ [cytosol]

52. beta-glucuronidase reaction product export 3-methoxy-acetaminophen, periplasmatic (3MEACMPtepp)
   3-methoxy-acetaminophen [cytosol] -> 3-methoxy-acetaminophen [periplasm]

53. 3-methoxy-acetaminophen diffusion extracellular to periplasm (3MEACMPtex)
   3-methoxy-acetaminophen [extracellular space] <-> 3-methoxy-acetaminophen [periplasm]

54. 3-Hydroxy Carbamazepine Glucuronide diffusion extracellular to periplasm (3OH_CBZ_GLCtex)
   3-Hydroxy Carbamazepine Glucuronide [extracellular space] <-> 3-Hydroxy Carbamazepine Glucuronide [periplasm]

55. Glucuronate transport in via proton symport 3-Hydroxy Carbamazepine Glucuronide, periplasmatic (3OH_CBZ_GLCt2pp)
   3-Hydroxy Carbamazepine Glucuronide [periplasm] + H+ [periplasm] -> 3-Hydroxy Carbamazepine Glucuronide [cytosol] + H+ [cytosol]

56. beta-glucuronidase reaction product export 3-Hydroxycarbamazepine, periplasmatic (3OH_CBZtepp)
   3-Hydroxycarbamazepine [cytosol] -> 3-Hydroxycarbamazepine [periplasm]

57. 3-Hydroxycarbamazepine diffusion extracellular to periplasm (3OH_CBZtex)
   3-Hydroxycarbamazepine [extracellular space] <-> 3-Hydroxycarbamazepine [periplasm]

58. 3-Hydroxydesloratadine Glucuronide diffusion extracellular to periplasm (3OH_DLOR_GLCtex)
   3-Hydroxydesloratadine Glucuronide [extracellular space] <-> 3-Hydroxydesloratadine Glucuronide [periplasm]

59. Glucuronate transport in via proton symport 3-Hydroxydesloratadine Glucuronide, periplasmatic (3OH_DLOR_GLCt2pp)
   3-Hydroxydesloratadine Glucuronide [periplasm] + H+ [periplasm] -> 3-Hydroxydesloratadine Glucuronide [cytosol] + H+ [cytosol]

60. beta-glucuronidase reaction product export 3-Hydroxydesloratadine, periplasmatic (3OH_DLORtepp)
   3-Hydroxydesloratadine [cytosol] -> 3-Hydroxydesloratadine [periplasm]

61. 3-Hydroxydesloratadine diffusion extracellular to periplasm (3OH_DLORtex)
   3-Hydroxydesloratadine [extracellular space] <-> 3-Hydroxydesloratadine [periplasm]

62. 3-Hydroxy N-Desethylamiodarone Glucuronide (3-Hydroxy_MDEA_Glc) (M15) diffusion extracellular to periplasm (3OH_MDEA_GLCtex)
   3-Hydroxy N-Desethylamiodarone Glucuronide (3-Hydroxy_MDEA_Glc) (M15) [extracellular space] <-> 3-Hydroxy N-Desethylamiodarone Glucuronide (3-Hydroxy_MDEA_Glc) (M15) [periplasm]

63. Glucuronate transport in via proton symport 3-Hydroxy N-Desethylamiodarone Glucuronide (3-Hydroxy_MDEA_Glc) (M15), periplasmatic (3OH_MDEA_GLCt2pp)
   3-Hydroxy N-Desethylamiodarone Glucuronide (3-Hydroxy_MDEA_Glc) (M15) [periplasm] + H+ [periplasm] -> 3-Hydroxy N-Desethylamiodarone Glucuronide (3-Hydroxy_MDEA_Glc) (M15) [cytosol] + H+ [cytosol]

64. beta-glucuronidase reaction product export 3-Hydroxy N-Desethylamiodarone (3-Hydroxy_MDEA) (M8), periplasmatic (3OH_MDEAtepp)
   3-Hydroxy N-Desethylamiodarone (3-Hydroxy_MDEA) (M8) [cytosol] -> 3-Hydroxy N-Desethylamiodarone (3-Hydroxy_MDEA) (M8) [periplasm]

65. 3-Hydroxy N-Desethylamiodarone (3-Hydroxy_MDEA) (M8) diffusion extracellular to periplasm (3OH_MDEAtex)
   3-Hydroxy N-Desethylamiodarone (3-Hydroxy_MDEA) (M8) [extracellular space] <-> 3-Hydroxy N-Desethylamiodarone (3-Hydroxy_MDEA) (M8) [periplasm]

66. 3-Hydroxymorphinan O-Glucuronide diffusion extracellular to periplasm (3OH_MXN_GLCtex)
   3-Hydroxymorphinan O-Glucuronide [extracellular space] <-> 3-Hydroxymorphinan O-Glucuronide [periplasm]

67. Glucuronate transport in via proton symport 3-Hydroxymorphinan O-Glucuronide, periplasmatic (3OH_MXN_GLCt2pp)
   3-Hydroxymorphinan O-Glucuronide [periplasm] + H+ [periplasm] -> 3-Hydroxymorphinan O-Glucuronide [cytosol] + H+ [cytosol]

68. beta-glucuronidase reaction product export 3-Hydroxymorphinan, periplasmatic (3OH_MXNtepp)
   3-Hydroxymorphinan [cytosol] -> 3-Hydroxymorphinan [periplasm]

69. 3-Hydroxymorphinan diffusion extracellular to periplasm (3OH_MXNtex)
   3-Hydroxymorphinan [extracellular space] <-> 3-Hydroxymorphinan [periplasm]

70. 4-Aminobutanoate diffusion extracellular to periplasm (4ABUTtex)
   4-Aminobutanoate [extracellular space] <-> 4-Aminobutanoate [periplasm]

71. 4-aminobutyrate reversible transport in via proton symport, irreversible, periplasmatic (ABUTt2pp)
   4-Aminobutanoate [periplasm] + H+ [periplasm] -> 4-Aminobutanoate [cytosol] + H+ [cytosol]

72. 4-aminobutyrate/glutamate antiport, periplasmatic (GLUABUTt7pp)
   4-Aminobutanoate [cytosol] + L-glutamate [periplasm] <-> 4-Aminobutanoate [periplasm] + L-glutamate [cytosol]

73. 4-Aminobenzoate diffusion extracellular to periplasm (4ABZtex)
   4-Aminobenzoate [extracellular space] <-> 4-Aminobenzoate [periplasm]

74. 4-aminobenzoic acid transport via proton symport, periplasmatic (4ABZt2pp)
   4-Aminobenzoate [periplasm] + H+ [periplasm] -> 4-Aminobenzoate [cytosol] + H+ [cytosol]

75. 4-Dehydroxytempol 1-O-Glucuronide diffusion extracellular to periplasm (4DH_TPNO_1GLCtex)
   4-Dehydroxytempol 1-O-Glucuronide [extracellular space] <-> 4-Dehydroxytempol 1-O-Glucuronide [periplasm]

76. Glucuronate transport in via proton symport 4-Dehydroxytempol 1-O-Glucuronide, periplasmatic (4DH_TPNO_1GLCt2pp)
   4-Dehydroxytempol 1-O-Glucuronide [periplasm] + H+ [periplasm] -> 4-Dehydroxytempol 1-O-Glucuronide [cytosol] + H+ [cytosol]

77. beta-glucuronidase reaction product export 4-Dehydroxytempol, periplasmatic (4DH_TPNOtepp)
   4-Dehydroxytempol [cytosol] -> 4-Dehydroxytempol [periplasm]

78. 4-Dehydroxytempol diffusion extracellular to periplasm (4DH_TPNOtex)
   4-Dehydroxytempol [extracellular space] <-> 4-Dehydroxytempol [periplasm]

79. 4-OH-midazolam-glucuronide diffusion extracellular to periplasm (4HMDGLUCtex)
   4-OH-midazolam-glucuronide [extracellular space] <-> 4-OH-midazolam-glucuronide [periplasm]

80. Glucuronate transport in via proton symport 4-OH-midazolam-glucuronide, periplasmatic (4HMDGLUCt2pp)
   4-OH-midazolam-glucuronide [periplasm] + H+ [periplasm] -> 4-OH-midazolam-glucuronide [cytosol] + H+ [cytosol]

81. beta-glucuronidase reaction product export 4-OH-midazolam, periplasmatic (4OHMDZtepp)
   4-OH-midazolam [cytosol] -> 4-OH-midazolam [periplasm]

82. 4-OH-midazolam diffusion extracellular to periplasm (4OHMDZtex)
   4-OH-midazolam [extracellular space] <-> 4-OH-midazolam [periplasm]

83. 4-Hydroxydiclofenac Glucuronide diffusion extracellular to periplasm (4OH_DCF_GLCtex)
   4-Hydroxydiclofenac Glucuronide [extracellular space] <-> 4-Hydroxydiclofenac Glucuronide [periplasm]

84. Glucuronate transport in via proton symport 4-Hydroxydiclofenac Glucuronide, periplasmatic (4OH_DCF_GLCt2pp)
   4-Hydroxydiclofenac Glucuronide [periplasm] + H+ [periplasm] -> 4-Hydroxydiclofenac Glucuronide [cytosol] + H+ [cytosol]

85. beta-glucuronidase reaction product export 4-Hydroxydiclofenac, periplasmatic (4OH_DCFtepp)
   4-Hydroxydiclofenac [cytosol] -> 4-Hydroxydiclofenac [periplasm]

86. 4-Hydroxydiclofenac diffusion extracellular to periplasm (4OH_DCFtex)
   4-Hydroxydiclofenac [extracellular space] <-> 4-Hydroxydiclofenac [periplasm]

87. 4-Hydroxybenzyl Ketoprofen Glucuronide diffusion extracellular to periplasm (4OH_KP_GLCtex)
   4-Hydroxybenzyl Ketoprofen Glucuronide [extracellular space] <-> 4-Hydroxybenzyl Ketoprofen Glucuronide [periplasm]

88. Glucuronate transport in via proton symport 4-Hydroxybenzyl Ketoprofen Glucuronide, periplasmatic (4OH_KP_GLCt2pp)
   4-Hydroxybenzyl Ketoprofen Glucuronide [periplasm] + H+ [periplasm] -> 4-Hydroxybenzyl Ketoprofen Glucuronide [cytosol] + H+ [cytosol]

89. beta-glucuronidase reaction product export 4-Hydroxybenzyl Ketoprofen, periplasmatic (4OH_KPtepp)
   4-Hydroxybenzyl Ketoprofen [cytosol] -> 4-Hydroxybenzyl Ketoprofen [periplasm]

90. 4-Hydroxybenzyl Ketoprofen diffusion extracellular to periplasm (4OH_KPtex)
   4-Hydroxybenzyl Ketoprofen [extracellular space] <-> 4-Hydroxybenzyl Ketoprofen [periplasm]

91. 4-Hydroxy Levamisole Glucuronide diffusion extracellular to periplasm (4OH_LEVOLE_GLCtex)
   4-Hydroxy Levamisole Glucuronide [extracellular space] <-> 4-Hydroxy Levamisole Glucuronide [periplasm]

92. Glucuronate transport in via proton symport 4-Hydroxy Levamisole Glucuronide, periplasmatic (4OH_LEVOLE_GLCt2pp)
   4-Hydroxy Levamisole Glucuronide [periplasm] + H+ [periplasm] -> 4-Hydroxy Levamisole Glucuronide [cytosol] + H+ [cytosol]

93. beta-glucuronidase reaction product export 4-Hydroxy Levamisole (M1), periplasmatic (4OH_LEVOLEtepp)
   4-Hydroxy Levamisole (M1) [cytosol] -> 4-Hydroxy Levamisole (M1) [periplasm]

94. 4-Hydroxy Levamisole (M1) diffusion extracellular to periplasm (4OH_LEVOLEtex)
   4-Hydroxy Levamisole (M1) [extracellular space] <-> 4-Hydroxy Levamisole (M1) [periplasm]

95. 4-Hydroxymethamphetamine Glucuronide diffusion extracellular to periplasm (4OH_METH_GLCtex)
   4-Hydroxymethamphetamine Glucuronide [extracellular space] <-> 4-Hydroxymethamphetamine Glucuronide [periplasm]

96. Glucuronate transport in via proton symport 4-Hydroxymethamphetamine Glucuronide, periplasmatic (4OH_METH_GLCt2pp)
   4-Hydroxymethamphetamine Glucuronide [periplasm] + H+ [periplasm] -> 4-Hydroxymethamphetamine Glucuronide [cytosol] + H+ [cytosol]

97. beta-glucuronidase reaction product export 4-Hydroxymethamphetamine, periplasmatic (4OH_METHtepp)
   4-Hydroxymethamphetamine [cytosol] -> 4-Hydroxymethamphetamine [periplasm]

98. 4-Hydroxymethamphetamine diffusion extracellular to periplasm (4OH_METHtex)
   4-Hydroxymethamphetamine [extracellular space] <-> 4-Hydroxymethamphetamine [periplasm]

99. 4-Hydroxypropranolol Glucuronide diffusion extracellular to periplasm (4OH_PROPL_GLCtex)
   4-Hydroxypropranolol Glucuronide [extracellular space] <-> 4-Hydroxypropranolol Glucuronide [periplasm]

100. Glucuronate transport in via proton symport 4-Hydroxypropranolol Glucuronide, periplasmatic (4OH_PROPL_GLCt2pp)
   4-Hydroxypropranolol Glucuronide [periplasm] + H+ [periplasm] -> 4-Hydroxypropranolol Glucuronide [cytosol] + H+ [cytosol]

101. beta-glucuronidase reaction product export 4-Hydroxypropanolol, periplasmatic (4OH_PROPLtepp)
   4-Hydroxypropanolol [cytosol] -> 4-Hydroxypropanolol [periplasm]

102. 4-Hydroxypropanolol diffusion extracellular to periplasm (4OH_PROPLtex)
   4-Hydroxypropanolol [extracellular space] <-> 4-Hydroxypropanolol [periplasm]

103. 4-Hydroxy Triazolam Glucuronide diffusion extracellular to periplasm (4OH_TRZ_GLCtex)
   4-Hydroxy Triazolam Glucuronide [extracellular space] <-> 4-Hydroxy Triazolam Glucuronide [periplasm]

104. Glucuronate transport in via proton symport 4-Hydroxy Triazolam Glucuronide, periplasmatic (4OH_TRZ_GLCt2pp)
   4-Hydroxy Triazolam Glucuronide [periplasm] + H+ [periplasm] -> 4-Hydroxy Triazolam Glucuronide [cytosol] + H+ [cytosol]

105. beta-glucuronidase reaction product export 4-Hydroxytriazolam, periplasmatic (4OH_TRZtepp)
   4-Hydroxytriazolam [cytosol] -> 4-Hydroxytriazolam [periplasm]

106. 4-Hydroxytriazolam diffusion extracellular to periplasm (4OH_TRZtex)
   4-Hydroxytriazolam [extracellular space] <-> 4-Hydroxytriazolam [periplasm]

107. 4-Hydroxyvoriconazole Glucuronide diffusion extracellular to periplasm (4OH_VCZ_GLCtex)
   4-Hydroxyvoriconazole Glucuronide [extracellular space] <-> 4-Hydroxyvoriconazole Glucuronide [periplasm]

108. Glucuronate transport in via proton symport 4-Hydroxyvoriconazole Glucuronide, periplasmatic (4OH_VCZ_GLCt2pp)
   4-Hydroxyvoriconazole Glucuronide [periplasm] + H+ [periplasm] -> 4-Hydroxyvoriconazole Glucuronide [cytosol] + H+ [cytosol]

109. beta-glucuronidase reaction product export 4-Hydroxyvoriconazole, periplasmatic (4OH_VCZtepp)
   4-Hydroxyvoriconazole [cytosol] -> 4-Hydroxyvoriconazole [periplasm]

110. 4-Hydroxyvoriconazole diffusion extracellular to periplasm (4OH_VCZtex)
   4-Hydroxyvoriconazole [extracellular space] <-> 4-Hydroxyvoriconazole [periplasm]

111. 5-aminosalicylic acid (Mesalamine) diffusion extracellular to periplasm (5ASAtex)
   5-Aminosalicylic Acid (Mesalamine) [extracellular space] <-> 5-Aminosalicylic Acid (Mesalamine) [periplasm]

112. 5-aminosalicylic acid permease, periplasmatic (5ASAppp)
   5-Aminosalicylic Acid (Mesalamine) [periplasm] <-> 5-Aminosalicylic Acid (Mesalamine) [cytosol]

113. 5-Fluorouracil diffusion extracellular to periplasm (5FURAtex)
   5-Fluorouracil [extracellular space] <-> 5-Fluorouracil [periplasm]

114. 5-Fluorouracil transport via Faciliated Diffusion, periplasmatic (5FURAtpp)
   5-Fluorouracil [periplasm] <-> 5-Fluorouracil [cytosol]

115. 5-Methyltetrahydrofolate diffusion extracellular to periplasm (5MTHFtex)
   5-Methyltetrahydrofolate [extracellular space] <-> 5-Methyltetrahydrofolate [periplasm]

116. 5-hydroxy-fluvastatin-glucuronide diffusion extracellular to periplasm (5OHFVSGLUtex)
   5-hydroxy-fluvastatin-glucuronide [extracellular space] <-> 5-hydroxy-fluvastatin-glucuronide [periplasm]

117. Glucuronate transport in via proton symport 5-hydroxy-fluvastatin-glucuronide, periplasmatic (5OHFVSGLUt2pp)
   5-hydroxy-fluvastatin-glucuronide [periplasm] + H+ [periplasm] -> 5-hydroxy-fluvastatin-glucuronide [cytosol] + H+ [cytosol]

118. beta-glucuronidase reaction product export 5-hydroxy-fluvastatin, periplasmatic (5OHFVStepp)
   5-hydroxy-fluvastatin [cytosol] -> 5-hydroxy-fluvastatin [periplasm]

119. 5-hydroxy-fluvastatin diffusion extracellular to periplasm (5OHFVStex)
   5-hydroxy-fluvastatin [extracellular space] <-> 5-hydroxy-fluvastatin [periplasm]

120. 5-Hydroxy-Sulfapyridine-O-Glucuronide diffusion extracellular to periplasm (5OH_SULFP_GLCtex)
   5-Hydroxy-Sulfapyridine-O-Glucuronide [extracellular space] <-> 5-Hydroxy-Sulfapyridine-O-Glucuronide [periplasm]

121. Glucuronate transport in via proton symport 5-Hydroxy-Sulfapyridine-O-Glucuronide, periplasmatic (5OH_SULFP_GLCt2pp)
   5-Hydroxy-Sulfapyridine-O-Glucuronide [periplasm] + H+ [periplasm] -> 5-Hydroxy-Sulfapyridine-O-Glucuronide [cytosol] + H+ [cytosol]

122. beta-glucuronidase reaction product export 5-Hydroxy-Sulfapyridine, periplasmatic (5OH_SULFPtepp)
   5-Hydroxy-Sulfapyridine [cytosol] -> 5-Hydroxy-Sulfapyridine [periplasm]

123. 5-Hydroxy-Sulfapyridine diffusion extracellular to periplasm (5OH_SULFPtex)
   5-Hydroxy-Sulfapyridine [extracellular space] <-> 5-Hydroxy-Sulfapyridine [periplasm]

124. 6-beta-OH-gliclazide-glucuronide diffusion extracellular to periplasm (6BHGLZGLCtex)
   6-beta-OH-gliclazide-glucuronide [extracellular space] <-> 6-beta-OH-gliclazide-glucuronide [periplasm]

125. Glucuronate transport in via proton symport 6-beta-OH-gliclazide-glucuronide, periplasmatic (6BHGLZGLCt2pp)
   6-beta-OH-gliclazide-glucuronide [periplasm] + H+ [periplasm] -> 6-beta-OH-gliclazide-glucuronide [cytosol] + H+ [cytosol]

126. beta-glucuronidase reaction product export 6-beta-OH-gliclazide, periplasmatic (6BHGLZtepp)
   6-beta-OH-gliclazide [cytosol] -> 6-beta-OH-gliclazide [periplasm]

127. 6-beta-OH-gliclazide diffusion extracellular to periplasm (6BHGLZtex)
   6-beta-OH-gliclazide [extracellular space] <-> 6-beta-OH-gliclazide [periplasm]

128. 6-hydroxy-fluvastatin-glucuronide diffusion extracellular to periplasm (6OHFVSGLUtex)
   6-hydroxy-fluvastatin-glucuronide [extracellular space] <-> 6-hydroxy-fluvastatin-glucuronide [periplasm]

129. Glucuronate transport in via proton symport 6-hydroxy-fluvastatin-glucuronide, periplasmatic (6OHFVSGLUt2pp)
   6-hydroxy-fluvastatin-glucuronide [periplasm] + H+ [periplasm] -> 6-hydroxy-fluvastatin-glucuronide [cytosol] + H+ [cytosol]

130. beta-glucuronidase reaction product export 6-hydroxy-fluvastatin, periplasmatic (6OHFVStepp)
   6-hydroxy-fluvastatin [cytosol] -> 6-hydroxy-fluvastatin [periplasm]

131. 6-hydroxy-fluvastatin diffusion extracellular to periplasm (6OHFVStex)
   6-hydroxy-fluvastatin [extracellular space] <-> 6-hydroxy-fluvastatin [periplasm]

132. 7-Aminoclonazepam diffusion extracellular to periplasm (7A_CZPtex)
   7-Aminoclonazepam [extracellular space] <-> 7-Aminoclonazepam [periplasm]

133. 7-beta-OH-gliclazide-glucuronide diffusion extracellular to periplasm (7BHGLZGLCtex)
   7-beta-OH-gliclazide-glucuronide [extracellular space] <-> 7-beta-OH-gliclazide-glucuronide [periplasm]

134. Glucuronate transport in via proton symport (in),7-beta-OH-gliclazide-glucuronide, periplasmatic (7BHGLZGLCt2pp)
   7-beta-OH-gliclazide-glucuronide [periplasm] + H+ [periplasm] -> 7-beta-OH-gliclazide-glucuronide [cytosol] + H+ [cytosol]

135. beta-glucuronidase reaction product export,7-beta-OH-gliclazide, periplasmatic (7BHGLZtepp)
   7-beta-OH-gliclazide [cytosol] -> 7-beta-OH-gliclazide [periplasm]

136. 7-beta-OH-gliclazide diffusion extracellular to periplasm (7BHGLZtex)
   7-beta-OH-gliclazide [extracellular space] <-> 7-beta-OH-gliclazide [periplasm]

137. 7-Dehydrochenodeoxycholate diffusion extracellular to periplasm (7DHCDCHOLtex)
   7-Dehydrochenodeoxycholate [extracellular space] <-> 7-Dehydrochenodeoxycholate [periplasm]

138. 3alpha,12alpha-Dihydroxy-7-oxo-5beta-cholanate diffusion extracellular to periplasm (7OCHOLATEtex)
   3alpha,12alpha-Dihydroxy-7-oxo-5beta-cholanate [extracellular space] <-> 3alpha,12alpha-Dihydroxy-7-oxo-5beta-cholanate [periplasm]

139. Bile acid transport, 7-Dehydrocholate, periplasmatic (BIACt4pp)
   3alpha,12alpha-Dihydroxy-7-oxo-5beta-cholanate [periplasm] + H+ [periplasm] <-> 3alpha,12alpha-Dihydroxy-7-oxo-5beta-cholanate [cytosol] + H+ [cytosol]

140. 7-hydroxy-Efavirenz Glucuronide diffusion extracellular to periplasm (7OH_EFV_GLCtex)
   7-hydroxy-Efavirenz Glucuronide [extracellular space] <-> 7-hydroxy-Efavirenz Glucuronide [periplasm]

141. Glucuronate transport in via proton symport 7-hydroxy-Efavirenz Glucuronide, periplasmatic (7OH_EFV_GLCt2pp)
   7-hydroxy-Efavirenz Glucuronide [periplasm] + H+ [periplasm] -> 7-hydroxy-Efavirenz Glucuronide [cytosol] + H+ [cytosol]

142. beta-glucuronidase reaction product export 7-hydroxy-Efavirenz, periplasmatic (7OH_EFVtepp)
   7-hydroxy-Efavirenz [cytosol] -> 7-hydroxy-Efavirenz [periplasm]

143. 7-hydroxy-Efavirenz diffusion extracellular to periplasm (7OH_EFVtex)
   7-hydroxy-Efavirenz [extracellular space] <-> 7-hydroxy-Efavirenz [periplasm]

144. 8,14-Dihydroxyefavirenz Glucuronide diffusion extracellular to periplasm (814DIOH_EFV_GLCtex)
   8,14-Dihydroxyefavirenz Glucuronide [extracellular space] <-> 8,14-Dihydroxyefavirenz Glucuronide [periplasm]

145. Glucuronate transport in via proton symport 8 14-Dihydroxyefavirenz Glucuronide, periplasmatic (814DIOH_EFV_GLCt2pp)
   8,14-Dihydroxyefavirenz Glucuronide [periplasm] + H+ [periplasm] -> 8,14-Dihydroxyefavirenz Glucuronide [cytosol] + H+ [cytosol]

146. beta-glucuronidase reaction product export 8 14-Dihydroxyefavirenz, periplasmatic (814DIOH_EFVtepp)
   8,14-Dihydroxyefavirenz [cytosol] -> 8,14-Dihydroxyefavirenz [periplasm]

147. 8,14-Dihydroxyefavirenz diffusion extracellular to periplasm (814DIOH_EFVtex)
   8,14-Dihydroxyefavirenz [extracellular space] <-> 8,14-Dihydroxyefavirenz [periplasm]

148. 8-hydroxy-Efavirenz Glucuronide diffusion extracellular to periplasm (8OH_EFV_GLCtex)
   8-hydroxy-Efavirenz Glucuronide [extracellular space] <-> 8-hydroxy-Efavirenz Glucuronide [periplasm]

149. Glucuronate transport in via proton symport 8-hydroxy-Efavirenz Glucuronide, periplasmatic (8OH_EFV_GLCt2pp)
   8-hydroxy-Efavirenz Glucuronide [periplasm] + H+ [periplasm] -> 8-hydroxy-Efavirenz Glucuronide [cytosol] + H+ [cytosol]

150. beta-glucuronidase reaction product export 8-hydroxy-Efavirenz, periplasmatic (8OH_EFVtepp)
   8-hydroxy-Efavirenz [cytosol] -> 8-hydroxy-Efavirenz [periplasm]

151. 8-hydroxy-Efavirenz diffusion extracellular to periplasm (8OH_EFVtex)
   8-hydroxy-Efavirenz [extracellular space] <-> 8-hydroxy-Efavirenz [periplasm]

152. N-Acetyl-5-Aminosalicylic Acid permease, periplasmatic (AC5ASAppp)
   N-Acetyl-5-Aminosalicylic Acid [cytosol] <-> N-Acetyl-5-Aminosalicylic Acid [periplasm]

153. N-Acetyl-5-Aminosalicylic Acid diffusion extracellular to periplasm (AC5ASAtex)
   N-Acetyl-5-Aminosalicylic Acid [extracellular space] <-> N-Acetyl-5-Aminosalicylic Acid [periplasm]

154. acetaldehyde diffusion extracellular to periplasm (ACALDtex)
   Acetaldehyde [extracellular space] <-> Acetaldehyde [periplasm]

155. Acetaldehyde Reversible Transport, periplasmatic (ACALDtpp)
   Acetaldehyde [periplasm] <-> Acetaldehyde [cytosol]

156. N-acetyl-D-glucosamine diffusion extracellular to periplasm (ACGAMtex)
   N-acetyl-D-glucosamine [extracellular space] <-> N-acetyl-D-glucosamine [periplasm]

157. N-Acetyl-D-glucosamine transport via PEP:Pyr PTS, periplasmatic (ACGAptspp)
   N-acetyl-D-glucosamine [periplasm] + Phosphoenolpyruvate [cytosol] -> N-acetyl-D-glucosamine 6-phosphate(2-) [cytosol] + Pyruvate [cytosol]

158. N-Acetylisoniazid permease, periplasmatic (ACISNZDppp)
   N-Acetylisoniazid [cytosol] <-> N-Acetylisoniazid [periplasm]

159. N-Acetylisoniazid diffusion extracellular to periplasm (ACISNZDtex)
   N-Acetylisoniazid [extracellular space] <-> N-Acetylisoniazid [periplasm]

160. Acetaminophen glucuronide diffusion extracellular to periplasm (ACMPGLUtex)
   Acetaminophen glucuronide [extracellular space] <-> Acetaminophen glucuronide [periplasm]

161. Glucuronate transport in via proton symport Acetaminophen glucuronide, periplasmatic (ACMPGLUt2pp)
   Acetaminophen glucuronide [periplasm] + H+ [periplasm] -> Acetaminophen glucuronide [cytosol] + H+ [cytosol]

162. Acetaminophen Glucuronide diffusion extracellular to periplasm (ACMP_GLCtex)
   Acetaminophen Glucuronide [extracellular space] <-> Acetaminophen Glucuronide [periplasm]

163. Glucuronate transport in via proton symport Acetaminophen Glucuronide, periplasmatic (ACMP_GLCt2pp)
   Acetaminophen Glucuronide [periplasm] + H+ [periplasm] -> Acetaminophen Glucuronide [cytosol] + H+ [cytosol]

164. beta-glucuronidase reaction product export Acetaminophen, periplasmatic (ACMPtepp)
   acetaminophen/ paracetamol [cytosol] -> acetaminophen/ paracetamol [periplasm]

165. acetaminophen/ paracetamol diffusion extracellular to periplasm (ACMPtex)
   acetaminophen/ paracetamol [extracellular space] <-> acetaminophen/ paracetamol [periplasm]

166. Acetyl 4-Aminobenzoylglycine Glucuronide diffusion extracellular to periplasm (AC_AMN_B_GLY_GLCtex)
   Acetyl 4-Aminobenzoylglycine Glucuronide [extracellular space] <-> Acetyl 4-Aminobenzoylglycine Glucuronide [periplasm]

167. Glucuronate transport in via proton symport Acetyl 4-Aminobenzoylglycine Glucuronide, periplasmatic (AC_AMN_B_GLY_GLCt2pp)
   Acetyl 4-Aminobenzoylglycine Glucuronide [periplasm] + H+ [periplasm] -> Acetyl 4-Aminobenzoylglycine Glucuronide [cytosol] + H+ [cytosol]

168. beta-glucuronidase reaction product export Acetyl 4-Aminobenzoylglycine, periplasmatic (AC_AMN_B_GLYtepp)
   Acetyl 4-Aminobenzoylglycine [cytosol] -> Acetyl 4-Aminobenzoylglycine [periplasm]

169. Acetyl 4-Aminobenzoylglycine diffusion extracellular to periplasm (AC_AMN_B_GLYtex)
   Acetyl 4-Aminobenzoylglycine [extracellular space] <-> Acetyl 4-Aminobenzoylglycine [periplasm]

170. acetate diffusion extracellular to periplasm (ACtex)
   Acetate [extracellular space] <-> Acetate [periplasm]

171. acetate transporter, periplasmatic (ACtrpp)
   Acetate [periplasm] <-> Acetate [cytosol]

172. Adenosine diffusion extracellular to periplasm (ADNtex)
   Adenosine [extracellular space] <-> Adenosine [periplasm]

173. Adenosine Transport Cnt3, periplasmatic (ADNCNT3tcpp)
   Adenosine [periplasm] + H+ [periplasm] <-> Adenosine [cytosol] + H+ [cytosol]

174. Adenosylcobalamin diffusion extracellular to periplasm (ADOCBLtex)
   Adenosylcobalamin [extracellular space] <-> Adenosylcobalamin [periplasm]

175. Adenosylcobalamin transport via ABC system, periplasmatic (ADOCBLabcpp)
   Adenosylcobalamin [periplasm] + ATP [cytosol] + H2O [cytosol] -> Adenosylcobalamin [cytosol] + ADP [cytosol] + H+ [cytosol] + phosphate [cytosol]